Glucosinolate biosynthesis in Chlamydophila pneumoniae (strain LPCoLN)
Subsystem of Path2Models BMID000000142650, a genome-scale metabolic model of Chlamydophila pneumoniae (strain LPCoLN). It holds 3 reactions and 1 gene.
The model assigns no subsystems; reactions are grouped by the KEGG pathway of their KEGG reaction, so a group may be only a fragment of its pathway. Arrows are two-way because the pipeline did not curate directions.

reaction | equation | compartment | EC | gene rule | PMID
MNXR31792_i: L-Leucine:2-oxoglutarate aminotransferase | 4-methyl-2-oxopentanoate + L-glutamate ⇌ L-leucine zwitterion + 2-oxoglutarate | intracellular | 2.6.1.42, 2.6.1.6, 2.6.1.67 | CPK_ORF00331 | -
MNXR32586_i: L-Valine:2-oxoglutarate aminotransferase | 3-methyl-2-oxobutanoate + L-glutamate ⇌ L-valine zwitterion + 2-oxoglutarate | intracellular | 2.6.1.42, 2.6.1.6 | CPK_ORF00331 | -
MNXR31743_i: L-Isoleucine:2-oxoglutarate aminotransferase | 2-oxoglutarate + L-isoleucine zwitterion ⇌ (S)-3-methyl-2-oxovalerate + L-glutamate | intracellular | 2.6.1.42, 2.6.1.67 | CPK_ORF00331 | -